Homologous recombination - Prochlorococcus marinus MIT 9301
KEGG pathway pmg03440
Organism: Prochlorococcus marinus MIT 9301 (Prokaryotes > Bacteria > Cyanobacteriota > Prochlorococcus)
The steps and any description are KEGG's general ones. This genome's genes are matched to them by orthology.
Class: Genetic Information Processing > Replication and repair

Homologous recombination (HR) is essential for the accurate repair of DNA double-strand breaks (DSBs), potentially lethal lesions. HR takes place in the late S-G2 phase of the cell cycle and involves the generation of a single-stranded region of DNA, followed by strand invasion, formation of a Holliday junction, DNA synthesis using the intact strand as a template, branch migration and resolution. It is investigated that RecA/Rad51 family proteins play a central role. The breast cancer susceptibility protein Brca2 and the RecQ helicase BLM (Bloom syndrome mutated) are tumor suppressors that maintain genome integrity, at least in part, through HR.

[Genes]
- P9301_18151: single-stranded DNA-binding protein [K03111]
- recF (P9301_17641): putative DNA repair and genetic recombination protein RecF [K03629]
- recO (P9301_04181): possible Recombination protein O (RecO) [K03584]
- recR (P9301_12041): RecR protein [K06187]
- recA (P9301_17531): RecA bacterial DNA recombination protein [K03553]
- ruvA (P9301_09161): putative holliday junction DNA helicase RuvA [K03550]
- ruvB (P9301_18071): Holliday junction DNA helicase RuvB [K03551; EC 5.6.2.4]
- ruvC (P9301_11601): Crossover junction endodeoxyribonuclease RuvC [K01159; EC 3.1.21.10]
- recG (P9301_08161): ATP-dependent DNA helicase recG [K03655; EC 5.6.2.4]
- recB (P9301_12101): possible UvrD/REP helicase subunit B [K03582; EC 3.1.11.5]
- recC (P9301_12121): possible exodeoxyribonuclease V subunit C 125 kD polypeptide [K03583; EC 3.1.11.5]
- recD (P9301_12091): possible exodeoxyribonuclease V 67 kD polypeptide [K03581; EC 3.1.11.5]
- dnaE (P9301_09131): DNA polymerase III, alpha subunit [K02337; EC 2.7.7.7]
- dnaN (P9301_00001): DNA polymerase III, beta chain [K02338; EC 2.7.7.7]
- dnaX (P9301_18481): DNA polymerase, gamma and tau subunits [K02343; EC 2.7.7.7]
- holA (P9301_18371): DNA polymerase III, delta subunit [K02340; EC 2.7.7.7]
- holB (P9301_01481): DNA polymerase III, delta prime subunit [K02341; EC 2.7.7.7]
- dnaQ (P9301_06471): possible DNA polymerase III, epsilon subunit [K02342; EC 2.7.7.7]
- priA (P9301_05241): primosomal protein N' (replication factor Y) [K04066; EC 5.6.2.4]
